Lactobacillus plantarum strain ZS2058 (Tjmoutinho/Lactobacillus): Starch and sucrose metabolism
Organism: Lactiplantibacillus plantarum
10 reactions and 16 genes.
The model file names no subsystems; reactions are grouped by the subsystem or pathway that their identifiers have in BiGG, VMH, KEGG or MetaCyc, so a group may be only a fragment of its pathway.

1. ATP:alpha-D-glucose-1-phosphate adenylyltransferase (rxn00695_c), EC 2.7.7.27
   ATP + Glucose-1-phosphate <=> PPi + ADPglucose  (cytosol)
   Genes: 1590_._153_._peg_._2387 and 1590_._153_._peg_._2389

2. alpha,alpha-Trehalose:orthophosphate beta-D-glucosyltransferase (rxn01966_c), EC 2.4.1.64
   Phosphate + TRHL <=> D-Glucose + beta-D-Glucose 1-phosphate  (cytosol)
   Genes: (1590_._153_._peg_._2233 or 1590_._153_._peg_._2528 or 1590_._153_._peg_._720) and 1590_._153_._peg_._2233

3. Maltose:phosphate 1-beta-D-glucosyltransferase (rxn01132_c), EC 2.4.1.8
   Phosphate + Maltose <=> D-Glucose + beta-D-Glucose 1-phosphate  (cytosol)
   Genes: (1590_._153_._peg_._2233 or 1590_._153_._peg_._2528 or 1590_._153_._peg_._720) and 1590_._153_._peg_._2233

4. alpha,alpha-Trehalose-6-phosphate phosphoglucohydrolase (rxn00606_c), EC 3.2.1.122, 3.2.1.93
   H2O + Trehalose 6-phosphate <=> D-Glucose + D-glucose-6-phosphate  (cytosol)
   Genes: 1590_._153_._peg_._1253 or 1590_._153_._peg_._2598

5. Maltodextrin glucosidase (maltotriose) (rxn05746_c), EC 2.4.1.8, 3.2.1.20
   H2O + Amylotriose <=> D-Glucose + Maltose  (cytosol)
   Genes: 1590_._153_._peg_._2521 or 1590_._153_._peg_._2535 or 1590_._153_._peg_._2538

6. maltose glucohydrolase (rxn00022_c), EC 3.2.1.20
   H2O + Maltose => 2 D-Glucose  (cytosol)
   Genes: (1590_._153_._peg_._2521 or 1590_._153_._peg_._2535 or 1590_._153_._peg_._2538) or 1590_._153_._peg_._2236 or 1590_._153_._peg_._2314

7. beta-D-Glucose 1-phosphate 1,6-phosphomutase (rxn01967_c), EC 5.4.2.6
   beta-D-Glucose 1-phosphate <=> beta-D-Glucose 6-phosphate  (cytosol)
   Genes: (1590_._153_._peg_._2395 or 1590_._153_._peg_._2424) or (1590_._153_._peg_._2395 or 1590_._153_._peg_._2424)

8. cellobiose glucohydrolase (rxn00020_c), EC 3.2.1.21
   H2O + CELB => 2 beta-D-Glucose  (cytosol)
   Genes: 1590_._153_._peg_._2312

9. 3-phospho-D-glyceroyl-phosphate:alpha-D-glucose-1-phosphate 6-phosphotransferase (rxn01215_c), EC 2.7.1.106
   H+ + Glucose-1-phosphate + 1,3-Bisphospho-D-glycerate <=> 3-Phosphoglycerate + alpha-D-glucose-1,6-biphosphate  (cytosol)
   Genes: 1590_._153_._peg_._870

10. cellobiose glucohydrolase (rxn00222_c), EC 3.2.1.21, 3.2.1.74
   H2O + CELB => 2 D-Glucose  (cytosol)
   Genes: 1590_._153_._peg_._2312

Genes: 1590_._153_._peg_._2521, 1590_._153_._peg_._2535, 1590_._153_._peg_._2538, 1590_._153_._peg_._2236, 1590_._153_._peg_._2314, 1590_._153_._peg_._2387, 1590_._153_._peg_._2389, 1590_._153_._peg_._2233, 1590_._153_._peg_._2528, 1590_._153_._peg_._720, 1590_._153_._peg_._2312, 1590_._153_._peg_._870, 1590_._153_._peg_._2395, 1590_._153_._peg_._2424, 1590_._153_._peg_._1253, 1590_._153_._peg_._2598